Parvimonas sp oral taxon 110 str F0139 (ModelSEED/AGORA2_models): Pentose phosphate pathway
Organism: Parvimonas sp. oral taxon 110
7 reactions and 7 genes.
The model file names no subsystems; reactions are grouped by the subsystem or pathway that their identifiers have in BiGG, VMH, KEGG or MetaCyc, so a group may be only a fragment of its pathway.

1. 2-Deoxy-D-ribose-5-phosphate acetaldehyde-lyase (DRPAr), EC 4.1.2.4
   2-deoxy-D-ribose 5-phosphate(2-) <-> Acetaldehyde + Glyceraldehyde 3-phosphate  (cytoplasm)
   Genes: HMPREF9126_RS03175
   MetaNetX MNXR50871

2. Transaldolase (TALA), EC 2.2.1.2
   Glyceraldehyde 3-phosphate + Sedoheptulose 7-phosphate <-> D-Erythrose 4-phosphate + D-Fructose 6-phosphate  (cytoplasm)
   Genes: HMPREF9126_RS06160
   KEGG R01827; MetaNetX MNXR104715

3. Sedoheptulose 1,7-bisphosphate D-glyceraldehyde-3-phosphate-lyase (FBA3), EC 4.1.2.13
   Sedoheptulose 1,7-bisphosphate <-> Dihydroxyacetone phosphate + D-Erythrose 4-phosphate  (cytoplasm)
   Genes: HMPREF9126_RS06270
   MetaNetX MNXR2186

4. alpha-D-Glucose 6-phosphate ketol-isomerase (G6PI), EC 5.3.1.9
   D-Glucose 6-phosphate <-> beta-D-glucose 6-phosphate  (cytoplasm)
   Genes: HMPREF9126_RS04370
   MetaNetX MNXR69084

5. ATPSedoheptulose 7-phosphate 1-phosphotransferase (PFK_3), EC 2.7.1.11
   ATP + Sedoheptulose 7-phosphate -> ADP + H+ + Sedoheptulose 1,7-bisphosphate  (cytoplasm)
   Genes: HMPREF9126_RS00750
   MetaNetX MNXR4174

6. Ribose-5-Phosphate Isomerase (RPI), EC 5.3.1.6
   alpha-D-Ribose 5-phosphate <-> D-ribulose 5-phosphate(2-)  (cytoplasm)
   Genes: HMPREF9126_RS06950
   MetaNetX MNXR104084

7. Ribulose 5-Phosphate 3-Epimerase (RPE), EC 5.1.3.1
   D-ribulose 5-phosphate(2-) <-> D-xylulose 5-phosphate(2-)  (cytoplasm)
   Genes: HMPREF9126_RS02795
   KEGG R01529; MetaNetX MNXR104083

Genes: HMPREF9126_RS03175, HMPREF9126_RS06270, HMPREF9126_RS04370, HMPREF9126_RS00750, HMPREF9126_RS02795, HMPREF9126_RS06950, HMPREF9126_RS06160